One subsystem of Alcanivorax-pacificus (paromita98/RECONSTRUCTION-OF-GENOME-SCALE-METABOLIC-MODEL), a genome-scale metabolic model of Isoalcanivorax pacificus: 6 reactions and 2 genes.

1. 5-Methylthio-5-deoxy-D-ribose-1-phosphate ketol-isomerase, EC 5.3.1.23
   methylthioribose-1-phosphate <=> methylthioribulose-1-phosphate  (cytosol)
   Genes: NZ_CP004387_1_2143153_2144154
   KEGG R04420; MetaNetX MNXR101759

2. S-Methyl-5-thio-D-ribulose-1-phosphate hydro-lyase, EC 4.2.1.109
   methylthioribulose-1-phosphate => H2O + 2,3-diketo5-methylthio-1-phosphopentane  (cytosol)
   MetaNetX MNXR101445

3. 2,3-diketo-5-methylthiopentyl-1-phosphate keto---enol-isomerase, EC 5.3.2.5
   2-Hydroxy-3-keto-5-methylthiopentenyl-1-phosphate => 2,3-diketo5-methylthio-1-phosphopentane  (cytosol)
   MetaNetX MNXR94731

4. 2-hydroxy-5-(methylthio)-3-oxopent-1-enyl phosphate phosphohydrolase, EC 3.1.3.87
   H2O + 2-Hydroxy-3-keto-5-methylthiopentenyl-1-phosphate => Phosphate + 1,2-dihydroxy-3-keto-5-methylthiopentene  (cytosol)
   KEGG R07394; MetaNetX MNXR94815

5. 1,2-dihydroxy-5-(methylthio)pent-1-en-3-one:oxygen oxidoreductase (formate-forming), EC 1.13.11.54
   O2 + 1,2-dihydroxy-3-keto-5-methylthiopentene => 2 H+ + Formate + 4-methylthio 2-oxobutyrate  (cytosol)
   Genes: NZ_CP004387_1_2144846_2145385
   KEGG R07364; MetaNetX MNXR95227

6. S-methyl-5-thioribose-1-phosphate isomerase, EC 5.3.1.23
   5-Deoxyribose-1-phosphate <=> 5-deoxy-D-ribulose-1-phosphate-c0  (cytosol)
   Genes: NZ_CP004387_1_2143153_2144154

Genes: NZ_CP004387_1_2143153_2144154, NZ_CP004387_1_2144846_2145385

Subsystem: S-methyl-5-thio-alpha-D-ribose 1-phosphate degradation I